Cardiolipin Biosynthesis CL(22:5(4Z,7Z,10Z,13Z,16Z)/22:6(4Z,7Z,10Z,13Z,16Z,19Z)/18:4(6Z,9Z,12Z,15Z)/16:0) (SMP0344434)

Organism: Mus musculus
Category: Metabolite Pathway / Metabolic

Summary:
Cardiolipin (CL) is an important component of the inner mitochondrial membrane where it constitutes about 20% of the total lipid composition. It is essential for the optimal function of numerous enzymes that are involved in mitochondrial energy metabolism (Wikipedia). Cardiolipin biosynthesis occurs mainly in the mitochondria, but there also exists an alternative synthesis route for CDP-diacylglycerol that takes place in the endoplasmic reticulum. This second route may supplement this pathway. All membrane-localized enzymes are coloured dark green in the image. First, dihydroxyacetone phosphate (or glycerone phosphate) from glycolysis is used by the cytosolic enzyme glycerol-3-phosphate dehydrogenase [NAD(+)] to synthesize sn-glycerol 3-phosphate. Second, the mitochondrial outer membrane enzyme glycerol-3-phosphate acyltransferase esterifies an acyl-group to the sn-1 position of sn-glycerol 3-phosphate to form 1-acyl-sn-glycerol 3-phosphate (lysophosphatidic acid or LPA). Third, the enzyme 1-acyl-sn-glycerol-3-phosphate acyltransferase converts LPA into phosphatidic acid (PA or 1,2-diacyl-sn-glycerol 3-phosphate) by esterifying an acyl-group to the sn-2 position of the glycerol backbone. PA is then transferred to the inner mitochondrial membrane to continue cardiolipin synthesis. Fourth, magnesium-dependent phosphatidate cytidylyltransferase catalyzes the conversion of PA into CDP-diacylglycerol. Fifth, CDP-diacylglycerol--glycerol-3-phosphate 3-phosphatidyltransferase synthesizes phosphatidylglycerophosphate (PGP). Sixth, phosphatidylglycerophosphatase and protein-tyrosine phosphatase dephosphorylates PGP to form phosphatidylglycerol (PG). Last, cardiolipin synthase catalyzes the synthesis of cardiolipin by transferring a phosphatidyl group from a second CDP-diacylglycerol to PG. It requires a divalent metal cation cofactor.

References:
PMID 3027100, PMID 3755721, PMID 3015943, PMID 1721057, PMID 16682971, PMID 16141072